A KEGG organism pathway
Organism: Xanthomonas sp. CPBF 426 (Prokaryotes > Bacteria > other Gammaproteobacteria > Xanthomonas)
Derived from the reference map by orthology, which does not show that the pathway is active here.
Only part of this genome's gene assignments is listed here.

Reaction sequence 1 (genes listed for only part of it):
(1) Catechol => cis,cis-Muconate. Catechol + Oxygen <=> cis,cis-Muconate (R00817, EC 1.13.11.1). Catalysed by catechol 1,2-dioxygenase: catA (XSP_003574).
(2) cis,cis-Muconate <=> (S)-5-Oxo-2,5-dihydrofuran-2-acetate. Reaction R06989.
(3) (S)-5-Oxo-2,5-dihydrofuran-2-acetate <=> 2-Oxo-2,3-dihydrofuran-5-acetate (R06990, EC 5.3.3.4). Catalysed by muconolactone D-isomerase: catC (XSP_003575).
(4) 2-Oxo-2,3-dihydrofuran-5-acetate => 3-Oxoadipate. 2-Oxo-2,3-dihydrofuran-5-acetate + H2O <=> 3-Oxoadipate (R02991, EC 3.1.1.24). Catalysed by 3-oxoadipate enol-lactonase: pcaD (XSP_000388), pcaD (XSP_003569).

Further reactions:
2-Hydroxy-2,4-pentadienoate => 4-Hydroxy-2-oxopentanoate. 2-Hydroxy-2,4-pentadienoate + H2O <=> 4-Hydroxy-2-oxopentanoate (R02601, EC 4.2.1.80). Catalysed by 2-keto-4-pentenoate hydratase: XSP_000170.
3-Oxoadipate => 3-Oxoadipyl-CoA. Succinyl-CoA + 3-Oxoadipate <=> Succinate + 3-Oxoadipyl-CoA (R02990, EC 2.8.3.6). Catalysed by 3-oxoadipate CoA-transferase, beta subunit: XSP_003571.
3-Oxoadipyl-CoA => Succinyl-CoA + Acetyl-CoA. Succinyl-CoA + Acetyl-CoA <=> CoA + 3-Oxoadipyl-CoA (R00829, EC 2.3.1.174). Catalysed by 3-oxoadipyl-CoA thiolase: pcaF (XSP_000384), pcaF (XSP_003570).
3,4-Dihydroxybenzoate => 3-Carboxy-cis,cis-muconate. 3,4-Dihydroxybenzoate + Oxygen <=> 3-Carboxy-cis,cis-muconate (R01631, EC 1.13.11.3). Catalysed by protocatechuate 3,4-dioxygenase, alpha subunit: pcaG (XSP_000386); protocatechuate 3,4-dioxygenase, beta subunit: pcaH (XSP_000385).
2-Carboxy-2,5-dihydro-5-oxofuran-2-acetate <=> 2-Oxo-2,3-dihydrofuran-5-acetate. 2-Carboxy-2,5-dihydro-5-oxofuran-2-acetate <=> 2-Oxo-2,3-dihydrofuran-5-acetate + CO2 (R03470, EC 4.1.1.44). Catalysed by 4-carboxymuconolactone decarboxylase: pcaC (XSP_000389).
4-Hydroxybenzoate <=> 3,4-Dihydroxybenzoate. 4-Hydroxybenzoate + Oxygen + NADPH + H+ <=> 3,4-Dihydroxybenzoate + NADP+ + H2O (R01298, EC 1.14.13.2). Catalysed by p-hydroxybenzoate 3-monooxygenase: pobA (XSP_000373).
3-Hydroxypimeloyl-CoA => 3-Oxopimeloyl-CoA. 3-Hydroxypimeloyl-CoA + NAD+ <=> 3-Oxopimeloyl-CoA + NADH + H+ (R05305, EC 1.1.1.35). Catalysed by 3-hydroxyacyl-CoA dehydrogenase / enoyl-CoA hydratase / 3-hydroxybutyryl-CoA epimerase: XSP_001352.
Crotonoyl-CoA => (S)-3-Hydroxybutanoyl-CoA. (S)-3-Hydroxybutanoyl-CoA <=> Crotonoyl-CoA + H2O (R03026, EC 4.2.1.17). Catalysed by 3-hydroxyacyl-CoA dehydrogenase / enoyl-CoA hydratase / 3-hydroxybutyryl-CoA epimerase: XSP_001352.
Acetoacetyl-CoA => Acetyl-CoA. 2 Acetyl-CoA <=> CoA + Acetoacetyl-CoA (R00238, EC 2.3.1.9). Catalysed by acetyl-CoA C-acetyltransferase: XSP_000220.
(1E)-4-Oxobut-1-ene-1,2,4-tricarboxylate => 4-Carboxy-4-hydroxy-2-oxoadipate. 4-Carboxy-4-hydroxy-2-oxoadipate <=> (1E)-4-Oxobut-1-ene-1,2,4-tricarboxylate + H2O (R04478, EC 4.2.1.83). Catalysed by 4-oxalmesaconate hydratase: XSP_003926.

Name of this pathway: Benzoate degradation - Xanthomonas sp. CPBF 426
KEGG pathway xaz00362
Class: Metabolism > Xenobiotics biodegradation and metabolism

Modules complete in this genome:
Catechol ortho-cleavage, catechol => 3-oxoadipate (M00568)
